A KEGG organism pathway
Organism: Erythrobacter litoralis HTCC2594 (Prokaryotes > Bacteria > Alphaproteobacteria > Erythrobacter) (part 7 of 7)
The steps and any description are KEGG's general ones. This genome's genes are matched to them by orthology.

[Further reactions]
- 5-Oxoproline <=> L-Glutamate. ATP + 5-Oxoproline + 2 H2O <=> ADP + Orthophosphate + L-Glutamate (R00251, EC 3.5.2.9). Catalysed by 5-oxoprolinase (ATP-hydrolysing): ELI_09260.
- Propanoate <=> Propanoyl-CoA. ATP + Propanoate + CoA <=> AMP + Diphosphate + Propanoyl-CoA (R00925, EC 6.2.1.1). Catalysed by acetyl-CoA synthetase: ELI_04660.
- myo-Inositol 4-phosphate <=> myo-Inositol. myo-Inositol 4-phosphate + H2O <=> myo-Inositol + Orthophosphate (R01186, EC 3.1.3.25). Catalysed by myo-inositol-1(or 4)-monophosphatase: ELI_05270, ELI_13525.
- Agmatine <=> N-Carbamoylputrescine. Agmatine + H2O <=> N-Carbamoylputrescine + Ammonia (R01416, EC 3.5.3.12). Catalysed by agmatine deiminase: ELI_12350.
- N-Carbamoylputrescine <=> Putrescine. N-Carbamoylputrescine + H2O <=> Putrescine + CO2 + Ammonia (R01152, EC 3.5.1.53). Catalysed by N-carbamoylputrescine amidase: ELI_11275.
- Carboxyspermidine <=> Spermidine. Carboxyspermidine <=> Spermidine + CO2 (R09081, EC 4.1.1.96). Catalysed by carboxynorspermidine decarboxylase: ELI_04730.
- Agmatine <=> N1-[(S)-3-amino-3-carboxypropyl]agmatine. N1-[(S)-3-amino-3-carboxypropyl]agmatine + NADP+ + H2O <=> Agmatine + L-Aspartate 4-semialdehyde + NADPH + H+ (R13291, EC 1.5.1.55). Catalysed by carboxyaminopropylagmatine dehydrogenase: ELI_04720.
- N1-[(S)-3-amino-3-carboxypropyl]agmatine <=> N1-(3-Aminopropyl)agmatine. N1-[(S)-3-amino-3-carboxypropyl]agmatine <=> N1-(3-Aminopropyl)agmatine + CO2 (R13284, EC 4.1.1.127). Catalysed by carboxyaminopropylagmatine decarboxylase: ELI_04730.
- 5-Hydroxy-L-tryptophan <=> 5-Hydroxy-N-formylkynurenine. 5-Hydroxy-L-tryptophan + Oxygen <=> 5-Hydroxy-N-formylkynurenine (R02702, EC 1.13.11.52). Catalysed by indoleamine 2,3-dioxygenase: ELI_06040.
- 5-Hydroxy-N-formylkynurenine <=> 5-Hydroxykynurenine. 5-Hydroxy-N-formylkynurenine + H2O <=> 5-Hydroxykynurenine + Formate (R04911, EC 3.5.1.9). Catalysed by arylformamidase: ELI_14145.
- L-Adrenaline <=> L-Metanephrine. S-Adenosyl-L-methionine + L-Adrenaline <=> S-Adenosyl-L-homocysteine + L-Metanephrine (R02920, EC 2.1.1.6). Catalysed by catechol O-methyltransferase: ELI_04940.
- 3,4-Dihydroxymandelaldehyde <=> 3,4-Dihydroxyphenylethyleneglycol. 3,4-Dihydroxyphenylethyleneglycol + NAD+ <=> 3,4-Dihydroxymandelaldehyde + NADH + H+ (R04880, EC 1.1.1.1). Catalysed by S-(hydroxymethyl)glutathione dehydrogenase / alcohol dehydrogenase: ELI_09625, ELI_11375.
- 3,4-Dihydroxyphenylethyleneglycol <=> 3-Methoxy-4-hydroxyphenylethyleneglycol. S-Adenosyl-L-methionine + 3,4-Dihydroxyphenylethyleneglycol <=> S-Adenosyl-L-homocysteine + 3-Methoxy-4-hydroxyphenylethyleneglycol (R04881, EC 2.1.1.6). Catalysed by catechol O-methyltransferase: ELI_04940.
- 3,4-Dihydroxymandelate <=> 3-Methoxy-4-hydroxymandelate. S-Adenosyl-L-methionine + 3,4-Dihydroxymandelate <=> S-Adenosyl-L-homocysteine + 3-Methoxy-4-hydroxymandelate (R04887, EC 2.1.1.6). Catalysed by catechol O-methyltransferase: ELI_04940.
- L-Noradrenaline <=> L-Normetanephrine. S-Adenosyl-L-methionine + L-Noradrenaline <=> S-Adenosyl-L-homocysteine + L-Normetanephrine (R02534, EC 2.1.1.6). Catalysed by catechol O-methyltransferase: ELI_04940.
- L-Glutamate 5-semialdehyde <=> L-Glutamate. L-Glutamate 5-semialdehyde + NAD+ + H2O <=> L-Glutamate + NADH + H+ (R00245, EC 1.2.1.88). Catalysed by RHH-type transcriptional regulator, proline utilization regulon repressor / proline dehydrogenase / delta 1-pyrroline-5-carboxylate dehydrogenase: ELI_11465.
- 3'-Phosphoadenylyl sulfate <=> Adenylyl sulfate. 3'-Phosphoadenylyl sulfate + H2O <=> Adenylyl sulfate + Orthophosphate (R00508, EC 3.1.3.7). Catalysed by 3'(2'), 5'-bisphosphate nucleotidase: ELI_13665.
- Raffinose <=> Sucrose. Raffinose + H2O <=> D-Galactose + Sucrose (R01103, EC 3.2.1.22). Catalysed by alpha-galactosidase: ELI_03515.
- Melibiose <=> D-Glucose. Melibiose + H2O <=> D-Galactose + D-Glucose (R01101, EC 3.2.1.22). Catalysed by alpha-galactosidase: ELI_03515.
- D-Gal alpha 1->6D-Gal alpha 1->6D-Glucose <=> D-Galactose. D-Gal alpha 1->6D-Gal alpha 1->6D-Glucose + H2O <=> D-Galactose + Melibiose (R05549, EC 3.2.1.22). Catalysed by alpha-galactosidase: ELI_03515.
- Raffinose <=> Stachyose. Stachyose + H2O <=> Raffinose + D-Galactose (R03634, EC 3.2.1.22). Catalysed by alpha-galactosidase: ELI_03515.
- sn-Glycerol 3-phosphate <=> Glycerone phosphate. sn-Glycerol 3-phosphate + NAD+ <=> Glycerone phosphate + NADH + H+ (R00842, EC 1.1.1.94). Catalysed by glycerol-3-phosphate dehydrogenase (NAD(P)+): ELI_09165.
- sn-Glycerol 3-phosphate <=> Glycerone phosphate. sn-Glycerol 3-phosphate + NADP+ <=> Glycerone phosphate + NADPH + H+ (R00844, EC 1.1.1.94). Catalysed by glycerol-3-phosphate dehydrogenase (NAD(P)+): ELI_09165.
- sn-Glycerol 3-phosphate <=> Glycerol. ATP + Glycerol <=> ADP + sn-Glycerol 3-phosphate (R00847, EC 2.7.1.30). Catalysed by glycerol kinase: ELI_00480.
- sn-Glycerol 3-phosphate <=> Glycerone phosphate. sn-Glycerol 3-phosphate + FAD <=> Glycerone phosphate + FADH2 (R00848, EC 1.1.5.3). Catalysed by glycerol-3-phosphate dehydrogenase: ELI_03510.
- sn-Glycerol 3-phosphate <=> 1-Acyl-sn-glycerol 3-phosphate. Acyl phosphate + sn-Glycerol 3-phosphate <=> 1-Acyl-sn-glycerol 3-phosphate + Orthophosphate (R12241, EC 2.3.1.275). Catalysed by acyl phosphate:glycerol-3-phosphate acyltransferase: ELI_04795.
- 1,2-Diacyl-sn-glycerol <=> Phosphatidate. ATP + 1,2-Diacyl-sn-glycerol <=> ADP + Phosphatidate (R02240, EC 2.7.1.107). Catalysed by diacylglycerol kinase (ATP): ELI_12585.
- Lactosylceramide <=> Globotriaosylceramide. H2O + Globotriaosylceramide <=> D-Galactose + Lactosylceramide (R05961, EC 3.2.1.22). Catalysed by alpha-galactosidase: ELI_03515.
- CDP-diacylglycerol <=> Phosphatidylglycerophosphate. CDP-diacylglycerol + sn-Glycerol 3-phosphate <=> CMP + Phosphatidylglycerophosphate (R01801, EC 2.7.8.5). Catalysed by CDP-diacylglycerol---glycerol-3-phosphate 3-phosphatidyltransferase: ELI_03945.
- Cardiolipin <=> Phosphatidylglycerol. 2 Phosphatidylglycerol <=> Cardiolipin + Glycerol (R07390, EC 2.7.8.-). Catalysed by cardiolipin synthase A/B: ELI_10975.
- D-Glucose 6-phosphate <=> D-Glucose. ATP + D-Glucose <=> ADP + D-Glucose 6-phosphate (R00299, EC 2.7.1.2). Catalysed by glucokinase: ELI_00535.
- D-Glucose 6-phosphate <=> D-Fructose 6-phosphate (R00771, EC 5.3.1.9). Catalysed by glucose-6-phosphate isomerase: ELI_04850.
- Glutathione <=> Cys-Gly. Glutathione + H2O <=> Cys-Gly + L-Glutamate (R00494, EC 3.4.19.13). Catalysed by gamma-glutamyltranspeptidase / glutathione hydrolase: ELI_12820.
- Cys-Gly <=> Glycine + L-Cysteine. Cys-Gly + H2O <=> L-Cysteine + Glycine (R00899, EC 3.4.11.1, 3.4.11.2). Catalysed by leucyl aminopeptidase: ELI_01680, ELI_08880; aminopeptidase N: ELI_13625.
- Glutathione <=> (5-L-Glutamyl)-L-amino acid. Glutathione + L-Amino acid <=> Cys-Gly + (5-L-Glutamyl)-L-amino acid (R01262, EC 2.3.2.2). Catalysed by gamma-glutamyltranspeptidase / glutathione hydrolase: ELI_12820.
- Glutathione <=> R-S-Glutathione. RX + Glutathione <=> Halide + R-S-Glutathione (R03522, EC 2.5.1.18). Catalysed by glutathione S-transferase: ELI_00340, ELI_02650, ELI_07355, ELI_08380, ELI_08720, ELI_10620, ELI_11355, ELI_13190.
- R-S-Glutathione <=> R-S-Cysteinylglycine. R-S-Glutathione + H2O <=> R-S-Cysteinylglycine + L-Glutamate (R03916, EC 2.3.2.2). Catalysed by gamma-glutamyltranspeptidase / glutathione hydrolase: ELI_12820.
- R-S-Cysteinylglycine <=> S-Substituted L-cysteine. R-S-Cysteinylglycine + H2O <=> S-Substituted L-cysteine + Glycine (R04951, EC 3.4.11.1, 3.4.11.2). Catalysed by leucyl aminopeptidase: ELI_01680, ELI_08880; aminopeptidase N: ELI_13625.
- Glutathione disulfide <=> Glutathione. 2 Glutathione + NADP+ <=> Glutathione disulfide + NADPH + H+ (R00115, EC 1.8.1.7). Catalysed by glutathione reductase (NADPH): ELI_04880, ELI_09980.
- Glutathione disulfide <=> Glutathione. Hydrogen peroxide + 2 Glutathione <=> Glutathione disulfide + 2 H2O (R00274, EC 1.11.1.9). Catalysed by glutathione peroxidase: ELI_06990.
- Glutathione disulfide <=> Glutathione. 2 Glutathione + ROOH <=> Glutathione disulfide + H2O + ROH (R12578, EC 1.11.1.27). Catalysed by glutaredoxin/glutathione-dependent peroxiredoxin: ELI_05035.
- L-Fucose <=> L-Fucono-1,5-lactone. L-Fucose + NAD+ <=> L-Fucono-1,5-lactone + NADH + H+ (R08926, EC 1.1.1.122). Catalysed by D-threo-aldose 1-dehydrogenase: ELI_09965.
- Nitroalkane <=> Nitrite. Ethylnitronate + Oxygen + Reduced FMN <=> Acetaldehyde + Nitrite + FMN + H2O (R00025, EC 1.13.12.16). Catalysed by nitronate monooxygenase: ELI_05445, ELI_14955.
- Peptide <=> L-Proline. Peptide + H2O <=> L-Proline + Peptide (R00135, EC 3.4.11.5). Catalysed by proline iminopeptidase: ELI_06495.
- 4-Hydroxy-2-oxoglutarate <=> Glyoxylate. 4-Hydroxy-2-oxoglutarate <=> Pyruvate + Glyoxylate (R00470, EC 4.1.3.42). Catalysed by 2-dehydro-3-deoxyphosphogluconate aldolase / (4S)-4-hydroxy-2-oxoglutarate aldolase: ELI_00530.
- L-Asparagine <=> L-Aspartate. L-Asparagine + H2O <=> L-Aspartate + Ammonia (R00485, EC 3.5.1.1). Catalysed by L-asparaginase: ELI_02050; L-asparaginase / beta-aspartyl-peptidase: ELI_10330.
- Nitrile <=> Ammonia. Nitrile + 2 H2O <=> Carboxylate + Ammonia (R00540, EC 3.5.5.1). Catalysed by nitrilase: ELI_07460.
- L-Asparagine <=> L-Aspartate. ATP + L-Aspartate + L-Glutamine + H2O <=> AMP + Diphosphate + L-Asparagine + L-Glutamate (R00578, EC 6.3.5.4). Catalysed by asparagine synthase (glutamine-hydrolysing): ELI_06815, ELI_12565.
- ITP <=> IMP. ITP + H2O <=> IMP + Diphosphate (R00720, EC 3.6.1.66). Catalysed by XTP/dITP diphosphohydrolase: ELI_06005; nucleoside triphosphate diphosphatase: ELI_06250.
- ITP <=> IDP. ATP + IDP <=> ADP + ITP (R00722, EC 2.7.4.6). Catalysed by nucleoside-diphosphate kinase: ELI_08860.
- Ethanol <=> Acetaldehyde. Ethanol + NAD+ <=> Acetaldehyde + NADH + H+ (R00754, EC 1.1.1.1). Catalysed by S-(hydroxymethyl)glutathione dehydrogenase / alcohol dehydrogenase: ELI_09625, ELI_11375.
- Dolichyl phosphate D-mannose <=> GDP-mannose + Dolichyl phosphate. GDP-mannose + Dolichyl phosphate <=> GDP + Dolichyl phosphate D-mannose (R01009, EC 2.4.1.83). Catalysed by dolichol-phosphate mannosyltransferase: ELI_00025, ELI_08330.
- ADP-ribose <=> D-Ribose 5-phosphate. ADP-ribose + H2O <=> AMP + D-Ribose 5-phosphate (R01054, EC 3.6.1.13, 3.6.1.-). Catalysed by ADP-ribose diphosphatase: ELI_08960.
- Acyl-[acyl-carrier protein] <=> trans-2,3-Dehydroacyl-[acyl-carrier protein]. Acyl-[acyl-carrier protein] + NADP+ <=> trans-2,3-Dehydroacyl-[acyl-carrier protein] + NADPH + H+ (R01404, EC 1.3.1.10). Catalysed by enoyl-[acyl-carrier protein] reductase I: ELI_06735, ELI_13405.
- Cob(I)alamin <=> Cobamide coenzyme. ATP + Cob(I)alamin <=> Triphosphate + Cobamide coenzyme (R01492, EC 2.5.1.17). Catalysed by cob(I)alamin adenosyltransferase: ELI_14175.
- Deoxycytidine <=> dCMP. dCMP + H2O <=> Deoxycytidine + Orthophosphate (R01664, EC 3.1.3.5). Catalysed by 5'/3'-nucleotidase: ELI_00605.
- Pyridoxal <=> Pyridoxamine. Pyridoxamine + H2O + Oxygen <=> Pyridoxal + Ammonia + Hydrogen peroxide (R01710, EC 1.4.3.5). Catalysed by pyridoxamine 5'-phosphate oxidase: ELI_02990, ELI_13435.
- Pyridoxal <=> Pyridoxine. Pyridoxine + Oxygen <=> Pyridoxal + Hydrogen peroxide (R01711, EC 1.4.3.5). Catalysed by pyridoxamine 5'-phosphate oxidase: ELI_02990, ELI_13435.
- (R)-S-Lactoylglutathione <=> (R)-Lactate. (R)-S-Lactoylglutathione + H2O <=> Glutathione + (R)-Lactate (R01736, EC 3.1.2.6). Catalysed by hydroxyacylglutathione hydrolase: ELI_04545, ELI_07510, ELI_08640.
- O-Acetyl-L-homoserine <=> L-Homoserine. Acetyl-CoA + L-Homoserine <=> CoA + O-Acetyl-L-homoserine (R01776, EC 2.3.1.31). Catalysed by homoserine O-acetyltransferase/O-succinyltransferase: ELI_11410.
- Nicotinamide-beta-riboside <=> Nicotinamide D-ribonucleotide. Nicotinamide D-ribonucleotide + H2O <=> Nicotinamide-beta-riboside + Orthophosphate (R02323, EC 3.1.3.5). Catalysed by 5'/3'-nucleotidase: ELI_00605.
- Nicotinamide D-ribonucleotide <=> NAD+. NAD+ + H2O <=> AMP + Nicotinamide D-ribonucleotide (R00103, EC 3.6.1.22, 3.6.1.9). Catalysed by NAD+ diphosphatase: ELI_08565; nucleoside triphosphate diphosphatase: ELI_06250.
- Nicotinamide D-ribonucleotide <=> NAD+. ATP + Nicotinamide D-ribonucleotide <=> Diphosphate + NAD+ (R00137, EC 2.7.7.18). Catalysed by nicotinate-nucleotide adenylyltransferase: ELI_13225.
- Nicotinamide D-ribonucleotide <=> Nicotinate D-ribonucleotide. Nicotinamide D-ribonucleotide + H2O <=> Nicotinate D-ribonucleotide + Ammonia (R02322, EC 3.5.1.42). Catalysed by nicotinamide-nucleotide amidase: ELI_06300, ELI_07205.
- Deoxycytidine <=> Deoxyuridine. Deoxycytidine + H2O <=> Deoxyuridine + Ammonia (R02485, EC 3.5.4.5). Catalysed by cytidine deaminase: ELI_10950.
- Deoxyuridine <=> dUMP. ATP + Deoxyuridine <=> ADP + dUMP (R02099, EC 2.7.1.21). Catalysed by thymidine kinase: ELI_03490.
- Deoxyuridine <=> dUMP. dUMP + H2O <=> Deoxyuridine + Orthophosphate (R02102, EC 3.1.3.5). Catalysed by 5'/3'-nucleotidase: ELI_00605.
- (R)-S-Lactoylglutathione <=> Methylglyoxal. (R)-S-Lactoylglutathione <=> Glutathione + Methylglyoxal (R02530, EC 4.4.1.5). Catalysed by lactoylglutathione lyase: ELI_01235.
- beta-D-Fructose 6-phosphate <=> alpha-D-Glucose 6-phosphate. alpha-D-Glucose 6-phosphate <=> beta-D-Fructose 6-phosphate (R02740, EC 5.3.1.9). Catalysed by glucose-6-phosphate isomerase: ELI_04850.
- 3-Oxoacyl-[acyl-carrier protein] <=> (3R)-3-Hydroxyacyl-[acyl-carrier protein]. (3R)-3-Hydroxyacyl-[acyl-carrier protein] + NADP+ <=> 3-Oxoacyl-[acyl-carrier protein] + NADPH + H+ (R02767, EC 1.1.1.100). Catalysed by 3-oxoacyl-[acyl-carrier protein] reductase: ELI_07170, ELI_07335, ELI_07380, ELI_12315.
- (3R)-3-Hydroxyacyl-[acyl-carrier protein] <=> trans-2,3-Dehydroacyl-[acyl-carrier protein]. (3R)-3-Hydroxyacyl-[acyl-carrier protein] <=> trans-2,3-Dehydroacyl-[acyl-carrier protein] + H2O (R10208, EC 4.2.1.59). Catalysed by 3-hydroxyacyl-[acyl-carrier protein] dehydratase / trans-2-decenoyl-[acyl-carrier protein] isomerase: ELI_06745; 3-hydroxyacyl-[acyl-carrier-protein] dehydratase: ELI_03825.
- UDP-N-acetylmuramoyl-L-alanine <=> UDP-N-acetylmuramoyl-L-alanyl-D-glutamate. ATP + UDP-N-acetylmuramoyl-L-alanine + D-Glutamate <=> ADP + Orthophosphate + UDP-N-acetylmuramoyl-L-alanyl-D-glutamate (R02783, EC 6.3.2.9). Catalysed by UDP-N-acetylmuramoylalanine--D-glutamate ligase: ELI_01785.
- UDP-N-acetylmuramoyl-L-alanyl-gamma-D-glutamyl-L-lysine <=> UDPMurNAc(oyl-L-Ala-D-gamma-Glu-L-Lys-D-Ala-D-Ala). ATP + UDP-N-acetylmuramoyl-L-alanyl-gamma-D-glutamyl-L-lysine + D-Alanyl-D-alanine <=> ADP + Orthophosphate + UDPMurNAc(oyl-L-Ala-D-gamma-Glu-L-Lys-D-Ala-D-Ala) (R04573, EC 6.3.2.10). Catalysed by UDP-N-acetylmuramoyl-tripeptide--D-alanyl-D-alanine ligase: ELI_01775.
- UDPMurNAc(oyl-L-Ala-D-gamma-Glu-L-Lys-D-Ala-D-Ala) <=> MurAc(oyl-L-Ala-D-gamma-Glu-L-Lys-D-Ala-D-Ala)-diphospho-undecaprenol. UDPMurNAc(oyl-L-Ala-D-gamma-Glu-L-Lys-D-Ala-D-Ala) + di-trans,poly-cis-Undecaprenyl phosphate <=> UMP + MurAc(oyl-L-Ala-D-gamma-Glu-L-Lys-D-Ala-D-Ala)-diphospho-undecaprenol (R05629, EC 2.7.8.13). Catalysed by phospho-N-acetylmuramoyl-pentapeptide-transferase: ELI_01780.
- MurAc(oyl-L-Ala-D-gamma-Glu-L-Lys-D-Ala-D-Ala)-diphospho-undecaprenol <=> Undecaprenyl-diphospho-N-acetylmuramoyl-(N-acetylglucosamine)-L-alanyl-gamma-D-glutamyl-L-lysyl-D-alanyl-D-alanine. MurAc(oyl-L-Ala-D-gamma-Glu-L-Lys-D-Ala-D-Ala)-diphospho-undecaprenol + UDP-N-acetyl-alpha-D-glucosamine <=> Undecaprenyl-diphospho-N-acetylmuramoyl-(N-acetylglucosamine)-L-alanyl-gamma-D-glutamyl-L-lysyl-D-alanyl-D-alanine + UDP (R05662, EC 2.4.1.227). Catalysed by UDP-N-acetylglucosamine--N-acetylmuramyl-(pentapeptide) pyrophosphoryl-undecaprenol N-acetylglucosamine transferase: ELI_01795.
- XTP <=> Xanthosine 5'-phosphate. XTP + H2O <=> Xanthosine 5'-phosphate + Diphosphate (R02720, EC 3.6.1.66). Catalysed by XTP/dITP diphosphohydrolase: ELI_06005.
- Pantetheine <=> Pantetheine 4'-phosphate. ATP + Pantetheine <=> ADP + Pantetheine 4'-phosphate (R02971, EC 2.7.1.33). Catalysed by type III pantothenate kinase: ELI_06590.
- UDP-N-acetylmuramoyl-L-alanine <=> UDP-N-acetylmuramate. ATP + UDP-N-acetylmuramate + L-Alanine <=> ADP + Orthophosphate + UDP-N-acetylmuramoyl-L-alanine (R03193, EC 6.3.2.8). Catalysed by UDP-N-acetylmuramate--alanine ligase: ELI_01800, ELI_07350.
- 3'-AMP <=> Adenosine. 3'-AMP + H2O <=> Adenosine + Orthophosphate (R01562, EC 3.1.3.6). Catalysed by 5'/3'-nucleotidase: ELI_00605.
- 3'-UMP <=> Uridine. 3'-UMP + H2O <=> Uridine + Orthophosphate (R01877, EC 3.1.3.6). Catalysed by 5'/3'-nucleotidase: ELI_00605.
- Carbamate <=> Carbamoyl phosphate. ATP + Carbamate <=> ADP + Carbamoyl phosphate (R01395, EC 6.3.5.5). Catalysed by carbamoyl-phosphate synthase large subunit: ELI_05695; carbamoyl-phosphate synthase small subunit: ELI_05685.
- D-Allose 6-phosphate <=> D-Allulose 6-phosphate (R09030, EC 5.3.1.6). Catalysed by ribose 5-phosphate isomerase B: ELI_05655.
- L-Selenocysteine <=> L-Alanine + Hydrogen selenide. L-Selenocysteine + Reduced acceptor <=> Hydrogen selenide + L-Alanine + Acceptor (R03599, EC 4.4.1.16). Catalysed by cysteine desulfurase / selenocysteine lyase: ELI_12750.
- Glutaminyl-tRNA <=> L-Glutamyl-tRNA(Gln). Glutaminyl-tRNA + L-Glutamate + Orthophosphate + ADP <=> L-Glutamyl-tRNA(Gln) + L-Glutamine + ATP + H2O (R03905, EC 6.3.5.7). Catalysed by aspartyl-tRNA(Asn)/glutamyl-tRNA(Gln) amidotransferase subunit A: ELI_01375; aspartyl-tRNA(Asn)/glutamyl-tRNA(Gln) amidotransferase subunit B: ELI_01390; aspartyl-tRNA(Asn)/glutamyl-tRNA(Gln) amidotransferase subunit C: ELI_01365.
- 3'-CMP <=> Cytidine. 3'-CMP + H2O <=> Cytidine + Orthophosphate (R02370, EC 3.1.3.6). Catalysed by 5'/3'-nucleotidase: ELI_00605.
- 3-Hydroxyisovaleryl-CoA <=> 3-Methylcrotonyl-CoA. 3-Hydroxyisovaleryl-CoA <=> 3-Methylcrotonyl-CoA + H2O (R04137, EC 4.2.1.17). Catalysed by enoyl-CoA hydratase: ELI_10035.
- alpha-D-Galactosyl-(1->4)-beta-D-galactosyl-(1->4)-beta-D-glucosyl-(1<->1)-ceramide <=> Lactosylceramide. alpha-D-Galactosyl-(1->4)-beta-D-galactosyl-(1->4)-beta-D-glucosyl-(1<->1)-ceramide + H2O <=> D-Galactose + Lactosylceramide (R03618, EC 3.2.1.22). Catalysed by alpha-galactosidase: ELI_03515.
- (2S,3S)-3-Hydroxy-2-methylbutanoyl-CoA <=> 2-Methylbut-2-enoyl-CoA. (2S,3S)-3-Hydroxy-2-methylbutanoyl-CoA <=> 2-Methylbut-2-enoyl-CoA + H2O (R04204, EC 4.2.1.17). Catalysed by enoyl-CoA hydratase: ELI_10035.
- 2-Methylbut-2-enoyl-CoA <=> (S)-2-Methylbutanoyl-CoA. (S)-2-Methylbutanoyl-CoA + Acceptor <=> 2-Methylbut-2-enoyl-CoA + Reduced acceptor (R03172, EC 1.3.8.7). Catalysed by acyl-CoA dehydrogenase: ELI_00060, ELI_04675, ELI_09605, ELI_09620, ELI_11490, ELI_14355.
- Phenylpropanoate <=> cis-3-(Carboxy-ethyl)-3,5-cyclo-hexadiene-1,2-diol. Phenylpropanoate + Oxygen + NADH + H+ <=> cis-3-(Carboxy-ethyl)-3,5-cyclo-hexadiene-1,2-diol + NAD+ (R06782, EC 1.14.12.19). Catalysed by 3-phenylpropionate/trans-cinnamate dioxygenase ferredoxin reductase component: ELI_12420.
- L-Selenocystathionine <=> Selenohomocysteine. L-Selenocystathionine + H2O <=> Selenohomocysteine + Ammonia + Pyruvate (R04941, EC 4.4.1.13). Catalysed by cysteine-S-conjugate beta-lyase: ELI_01900.
- Selenohomocysteine <=> L-Selenomethionine. Selenohomocysteine + 5-Methyltetrahydropteroyltri-L-glutamate <=> L-Selenomethionine + Tetrahydropteroyltri-L-glutamate (R09365, EC 2.1.1.13). Catalysed by 5-methyltetrahydrofolate--homocysteine methyltransferase: ELI_10080, ELI_10090.
- L-Selenomethionine <=> Methaneselenol. L-Selenomethionine + H2O <=> Methaneselenol + Ammonia + 2-Oxobutanoate (R04770, EC 4.4.1.11). Catalysed by methionine-gamma-lyase: ELI_09475.
- L-Selenomethionine <=> Selenomethionyl-tRNA(Met). ATP + L-Selenomethionine + tRNA(Met) <=> AMP + Diphosphate + Selenomethionyl-tRNA(Met) (R04773, EC 6.1.1.10). Catalysed by methionyl-tRNA synthetase: ELI_06225.
- Guanosine 3'-phosphate <=> Guanosine. Guanosine 3'-phosphate + H2O <=> Guanosine + Orthophosphate (R02148, EC 3.1.3.6). Catalysed by 5'/3'-nucleotidase: ELI_00605.
- trans-3-Chloroallyl aldehyde <=> trans-3-Chloro-2-propene-1-ol. trans-3-Chloro-2-propene-1-ol + NAD+ <=> trans-3-Chloroallyl aldehyde + NADH + H+ (R05233, EC 1.1.1.1). Catalysed by S-(hydroxymethyl)glutathione dehydrogenase / alcohol dehydrogenase: ELI_09625, ELI_11375.
- trans-3-Chloro-2-propene-1-ol <=> trans-1,3-Dichloropropene. trans-1,3-Dichloropropene + H2O <=> trans-3-Chloro-2-propene-1-ol + Hydrochloric acid (R05367, EC 3.8.1.5). Catalysed by haloalkane dehalogenase: ELI_03475.
- cis-3-Chloroallyl aldehyde <=> cis-3-Chloro-2-propene-1-ol. cis-3-Chloro-2-propene-1-ol + NAD+ <=> cis-3-Chloroallyl aldehyde + NADH + H+ (R05234, EC 1.1.1.1). Catalysed by S-(hydroxymethyl)glutathione dehydrogenase / alcohol dehydrogenase: ELI_09625, ELI_11375.
- cis-3-Chloro-2-propene-1-ol <=> cis-1,3-Dichloropropene. cis-1,3-Dichloropropene + H2O <=> cis-3-Chloro-2-propene-1-ol + Hydrochloric acid (R05368, EC 3.8.1.5). Catalysed by haloalkane dehalogenase: ELI_03475.
- 2-Chloroethanol <=> 1,2-Dichloroethane. 1,2-Dichloroethane + H2O <=> 2-Chloroethanol + Hydrochloric acid (R05284, EC 3.8.1.5). Catalysed by haloalkane dehalogenase: ELI_03475.
- Chloroacetic acid <=> Glycolate. Chloroacetic acid + H2O <=> Glycolate + Hydrochloric acid (R05287, EC 3.8.1.2). Catalysed by 2-haloacid dehalogenase: ELI_10920.
- Adipyl-CoA <=> 5-Carboxy-2-pentenoyl-CoA. Adipyl-CoA + FAD <=> 5-Carboxy-2-pentenoyl-CoA + FADH2 (R06943, EC 1.3.99.-). Catalysed by acyl-CoA dehydrogenase: ELI_12025.
- cis-2-Chloro-4-carboxymethylenebut-2-en-1,4-olide <=> 2-Chloromaleylacetate. cis-2-Chloro-4-carboxymethylenebut-2-en-1,4-olide + H2O <=> 2-Chloromaleylacetate (R05511, EC 3.1.1.45). Catalysed by carboxymethylenebutenolidase: ELI_13040, ELI_14565.
- L-Allothreonine <=> Glycine. L-Allothreonine <=> Glycine + Acetaldehyde (R06171, EC 4.1.2.48). Catalysed by threonine aldolase: ELI_13610.
- 4-Fluoromuconolactone <=> 2-Maleylacetate. 4-Fluoromuconolactone + H2O <=> 2-Maleylacetate + Hydrofluoric acid (R08121, EC 3.1.1.45). Catalysed by carboxymethylenebutenolidase: ELI_13040, ELI_14565.
- 1D-chiro-Inositol <=> 1-Keto-D-chiro-inositol. 1D-chiro-Inositol + NAD+ <=> 1-Keto-D-chiro-inositol + NADH + H+ (R09951, EC 1.1.1.369). Catalysed by myo-inositol 2-dehydrogenase / D-chiro-inositol 1-dehydrogenase: ELI_03715.
- (S)-2-Aminobutanoate <=> 2-Oxobutanoate. (S)-2-Aminobutanoate + 2-Oxoglutarate <=> 2-Oxobutanoate + L-Glutamate (R10991, EC 2.6.1.42). Catalysed by branched-chain amino acid aminotransferase: ELI_06190, ELI_08370.
- (S)-2-Aminobutanoate <=> gamma-L-Glutamyl-L-2-aminobutyrate. ATP + L-Glutamate + (S)-2-Aminobutanoate <=> ADP + Orthophosphate + gamma-L-Glutamyl-L-2-aminobutyrate (R10993, EC 6.3.2.2). Catalysed by glutamate---cysteine ligase: ELI_02915.
- gamma-L-Glutamyl-L-2-aminobutyrate <=> Ophthalmate. ATP + gamma-L-Glutamyl-L-2-aminobutyrate + Glycine <=> ADP + Orthophosphate + Ophthalmate (R10994, EC 6.3.2.3). Catalysed by glutathione synthase: ELI_05990.
- Acyl-[acyl-carrier protein] <=> Acyl phosphate. Acyl-[acyl-carrier protein] + Orthophosphate <=> Acyl phosphate + Acyl-carrier protein (R12240, EC 2.3.1.274). Catalysed by phosphate acyltransferase: ELI_08625.
- Acyl-[acyl-carrier protein] + Malonyl-[acyl-carrier protein] <=> 3-Oxoacyl-[acyl-carrier protein] + CO2 + Acyl-carrier protein (R02768, EC 2.3.1.179, 2.3.1.41). Catalysed by 3-oxoacyl-[acyl-carrier-protein] synthase I: ELI_06740; 3-oxoacyl-[acyl-carrier-protein] synthase II: ELI_03990.
- 1,3,4,6-Tetrachloro-1,4-cyclohexadiene + H2O <=> 2,4,5-Trichloro-2,5-cyclohexadiene-1-ol + Hydrochloric acid (R05369, EC 3.8.1.5). Catalysed by haloalkane dehalogenase: ELI_03475.
- 2,4,5-Trichloro-2,5-cyclohexadiene-1-ol + H2O <=> 2,5-Dichloro-2,5-cyclohexadiene-1,4-diol + Hydrochloric acid (R05370, EC 3.8.1.5). Catalysed by haloalkane dehalogenase: ELI_03475.

[Other genes on the map]
- ELI_13635: ubiquinol-cytochrome-c reductase [K00411; EC 7.1.1.8]
- ELI_13640: PetB [K00412]
- ELI_13645: Cytochrome c1, heme protein precursor [K00413]
- ELI_07535: ATP synthase A chain [K02108]
- ELI_07520: AtpF, ATP synthase F0, B subunit [K02109]
- ELI_07525: hypothetical protein [K02109]
- ELI_07530: hypothetical protein [K02110]
- ELI_08770: ATP synthase alpha subunit [K02111; EC 7.1.2.2, 7.2.2.1]
- ELI_08785: ATP synthase beta subunit [K02112; EC 7.1.2.2, 7.2.2.1]
- ELI_08765: hypothetical protein [K02113]
- ELI_08790: ATP synthase F1, epsilon subunit [K02114]
- ELI_08775: ATP synthase F1, gamma subunit [K02115]
- ELI_02745: putative cytochrome c oxidase assembly transmembrane protein [K02258]
- ELI_02730: cytochrome c oxidase, subunit I [K02274; EC 7.1.1.9]
- ELI_02725: cytochrome c oxidase, subunit II [K02275; EC 7.1.1.9]
- ELI_02750: cytochrome C oxidase subunit III [K02276; EC 7.1.1.9]
- ELI_01765: penicillin-binding protein [K03587; EC 3.4.16.4]
- ELI_01170: monofunctional biosynthetic peptidoglycan transglycosylase [K03814; EC 2.4.99.28]
- ELI_11680: hypothetical protein [K03939]
- ELI_02675: penicillin-binding protein, 1A family protein [K05366; EC 2.4.99.28, 3.4.16.4]
- ELI_06760: membrane carboxypeptidase [K05366; EC 2.4.99.28, 3.4.16.4]
- ELI_11345: membrane carboxypeptidase [K05366; EC 2.4.99.28, 3.4.16.4]
- ELI_05775: cell division protein [K05515; EC 3.4.16.4]
- ELI_06210: D-alanyl-D-alanine carboxypeptidase [K07258; EC 3.4.16.4]
- ELI_10285: cytochrome C [K08738]
- ELI_11220: cytochrome c family protein [K08738]
- ELI_01865: ceramide reductase [K28561; EC 1.-.-.-]

The pathway described above: Metabolic pathways - Erythrobacter litoralis HTCC2594
KEGG pathway eli01100

[Modules complete in this genome]
- Valine/isoleucine biosynthesis, pyruvate => valine / 2-oxobutanoate => isoleucine (M00019)
- Serine biosynthesis, glycerate-3P => serine (M00020)
- Cysteine biosynthesis, serine => cysteine (M00021)
- Shikimate pathway, phosphoenolpyruvate + erythrose-4P => chorismate (M00022)
- Tryptophan biosynthesis, chorismate => tryptophan (M00023)
- Phenylalanine biosynthesis, chorismate => phenylpyruvate => phenylalanine (M00024)
- Tetrahydrofolate biosynthesis, GTP => THF (M00126)
- Histidine biosynthesis, PRPP => histidine (M00026)
- Ornithine biosynthesis, glutamate => ornithine (M00028)
- De novo purine biosynthesis, PRPP + glutamine => IMP (M00048)
- Adenine ribonucleotide biosynthesis, IMP => ADP,ATP (M00049)
- Guanine ribonucleotide biosynthesis, IMP => GDP,GTP (M00050)
- Pyrimidine ribonucleotide biosynthesis, UMP => UDP/UTP,CDP/CTP (M00052)
- Deoxyribonucleotide biosynthesis, ADP/GDP/CDP/UDP => dATP/dGTP/dCTP/dUTP (M00053)
- Tyrosine biosynthesis, chorismate => arogenate => tyrosine (M00040)
- beta-Oxidation, acyl-CoA synthesis (M00086)
- NADH:quinone oxidoreductase, prokaryotes (M00144)
- Succinate dehydrogenase, prokaryotes (M00149)
- Citrate cycle, first carbon oxidation, oxaloacetate => 2-oxoglutarate (M00010)
- Citrate cycle, second carbon oxidation, 2-oxoglutarate => oxaloacetate (M00011)
- Glyoxylate cycle (M00012)
- Glycolysis, core module involving three-carbon compounds (M00002)
- Gluconeogenesis, oxaloacetate => fructose-6P (M00003)
- PRPP biosynthesis, ribose-5P => PRPP (M00005)
- NAD biosynthesis, aspartate => quinolinate => NAD (M00115)
- Glutathione biosynthesis, glutamate => glutathione (M00118)
- Pentose phosphate pathway, non-oxidative phase, fructose-6P => ribose-5P (M00007)
- Entner-Doudoroff pathway, glucose-6P => glyceraldehyde-3P + pyruvate (M00008)
- Citrate cycle (TCA cycle, Krebs cycle) (M00009)
- Proline biosynthesis, glutamate => proline (M00015)
- Lysine biosynthesis, succinyl-DAP pathway, aspartate => lysine (M00016)
- Threonine biosynthesis, aspartate => homoserine => threonine (M00018)
- Coenzyme A biosynthesis, pantothenate => CoA (M00120)
- Lycopene biosynthesis, geranylgeranyl-PP => lycopene (M00097)
- Propanoyl-CoA metabolism, propanoyl-CoA => succinyl-CoA (M00741)
- Cytochrome bc1 complex respiratory unit (M00151)
- Cytochrome c oxidase, prokaryotes (M00155)
- Glycine cleavage system (M00621)
- UDP-Gal biosynthesis, Gal => UDP-Gal (M00554)
- Isoleucine biosynthesis, threonine => 2-oxobutanoate => isoleucine (M00570)
- F-type ATPase, prokaryotes and chloroplasts (M00157)
- Leucine biosynthesis, 2-oxoisovalerate => 2-oxoisocaproate (M00432)
- Fatty acid biosynthesis, initiation (M00082)
- Fatty acid biosynthesis, elongation (M00083)
- CAM (Crassulacean acid metabolism), dark (M00168)
- Pyruvate oxidation, pyruvate => acetyl-CoA (M00307)
- beta-Oxidation (M00087)
- Phosphatidylethanolamine (PE) biosynthesis, PA => PS => PE (M00093)
- CAM (Crassulacean acid metabolism), light (M00169)
- Arginine biosynthesis, ornithine => arginine (M00844)
- Lipoic acid biosynthesis, plants and bacteria, octanoyl-ACP => dihydrolipoyl-E2/H (M00881)
- Molybdenum cofactor biosynthesis, GTP => molybdenum cofactor (M00880)
- Pyrimidine deoxyribonucleotide biosynthesis, UDP => dTTP (M00938)
- Proline degradation, proline => glutamate (M00970)
- UDP-GlcNAc biosynthesis, prokaryotes, Fru-6P => UDP-GlcNAc (M00909)
- UDP-MurNAc biosynthesis, Fru-6P => UDP-MurNAc (M00995)
- GDP-L-Fuc biosynthesis, GDP-Man => GDP-L-Fuc (M01016)
- UDP-GlcA/GalA biosynthesis, UDP-Glc => UDP-GlcA => UDP-GalA (M00999)
- UDP-ManNAcA biosynthesis, UDP-GlcNAc => UDP-ManNAcA (M01014)
- Astaxanthin biosynthesis, beta-carotene => astaxanthin (M01044)
- Zeaxanthin biosynthesis, lycopene => beta-carotene => zeaxanthin (M01045)
- GDP-Man biosynthesis, Fru-6P => GDP-Man (M01000)

[Related pathways]
- Glycolysis / Gluconeogenesis; Citrate cycle (TCA cycle); Pentose phosphate pathway; Pentose and glucuronate interconversions; Fructose and mannose metabolism; Galactose metabolism; Ascorbate and aldarate metabolism; Fatty acid biosynthesis; Fatty acid degradation; Mycolic acid biosynthesis; Ubiquinone and other terpenoid-quinone biosynthesis; Oxidative phosphorylation; Arginine biosynthesis; Purine metabolism; Pyrimidine metabolism; Alanine, aspartate and glutamate metabolism; Glycine, serine and threonine metabolism; Monobactam biosynthesis; Cysteine and methionine metabolism; Valine, leucine and isoleucine degradation; Valine, leucine and isoleucine biosynthesis; Lysine biosynthesis; Lysine degradation; Arginine and proline metabolism; Carbapenem biosynthesis; Histidine metabolism; Tyrosine metabolism; Phenylalanine metabolism; Chlorocyclohexane and chlorobenzene degradation; Benzoate degradation; Fluorobenzoate degradation; Tryptophan metabolism; Phenylalanine, tyrosine and tryptophan biosynthesis; Novobiocin biosynthesis; beta-Alanine metabolism; Taurine and hypotaurine metabolism; Selenocompound metabolism; Cyanoamino acid metabolism; D-Amino acid metabolism; Glutathione metabolism; Starch and sucrose metabolism; Other types of O-glycan biosynthesis; Mannose type O-glycan biosynthesis; Amino sugar and nucleotide sugar metabolism; Streptomycin biosynthesis; O-Antigen nucleotide sugar biosynthesis; Exopolysaccharide biosynthesis; Peptidoglycan biosynthesis; Teichoic acid biosynthesis; Glycerolipid metabolism; Inositol phosphate metabolism; Glycerophospholipid metabolism; Sphingolipid metabolism; Pyruvate metabolism; Toluene degradation; Chloroalkane and chloroalkene degradation; Naphthalene degradation; Aminobenzoate degradation; Glyoxylate and dicarboxylate metabolism; Nitrotoluene degradation; Propanoate metabolism; Styrene degradation; Butanoate metabolism; C5-Branched dibasic acid metabolism; One carbon pool by folate; Methane metabolism; Carbon fixation by Calvin cycle; Other carbon fixation pathways; Thiamine metabolism; Riboflavin metabolism; Vitamin B6 metabolism; Nicotinate and nicotinamide metabolism; Pantothenate and CoA biosynthesis; Biotin metabolism; Lipoic acid metabolism; Folate biosynthesis; Porphyrin metabolism; Terpenoid backbone biosynthesis; Limonene degradation; Carotenoid biosynthesis; Pinene, camphor and geraniol degradation; Nitrogen metabolism; Sulfur metabolism; Caprolactam degradation; Biosynthesis of various plant secondary metabolites; Biosynthesis of unsaturated fatty acids
